Pathway: Lysine biosynthesis - Rippkaea orientalis PCC 8802
KEGG pathway cyh00300
Organism: Rippkaea orientalis PCC 8802 (Prokaryotes > Bacteria > Cyanobacteriota > Rippkaea)
Projected from a reference pathway through KEGG orthologs, so not all of it need apply to this organism.
Class: Metabolism > Amino acid metabolism

Lysine biosynthesis, DAP aminotransferase pathway, aspartate => lysine (module M00527, complete in this genome)
Step 1: L-Aspartate => 4-Phospho-L-aspartate. ATP + L-Aspartate <=> ADP + 4-Phospho-L-aspartate (R00480, EC 2.7.2.4). Catalysed by aspartate kinase: Cyan8802_1175.
Step 2: 4-Phospho-L-aspartate => L-Aspartate 4-semialdehyde. L-Aspartate 4-semialdehyde + Orthophosphate + NADP+ <=> 4-Phospho-L-aspartate + NADPH + H+ (R02291, EC 1.2.1.11). Catalysed by aspartate-semialdehyde dehydrogenase: Cyan8802_3170.
Step 3: L-Aspartate 4-semialdehyde => (2S,4S)-4-Hydroxy-2,3,4,5-tetrahydrodipicolinate. L-Aspartate 4-semialdehyde + Pyruvate <=> (2S,4S)-4-Hydroxy-2,3,4,5-tetrahydrodipicolinate + H2O (R10147, EC 4.3.3.7). Catalysed by 4-hydroxy-tetrahydrodipicolinate synthase: Cyan8802_3169.
Step 4: (2S,4S)-4-Hydroxy-2,3,4,5-tetrahydrodipicolinate => 2,3,4,5-Tetrahydrodipicolinate. 2,3,4,5-Tetrahydrodipicolinate + NAD+ + H2O <=> (2S,4S)-4-Hydroxy-2,3,4,5-tetrahydrodipicolinate + NADH + H+ (R04198, EC 1.17.1.8). Catalysed by 4-hydroxy-tetrahydrodipicolinate reductase: Cyan8802_1698. Alternatively: 2,3,4,5-Tetrahydrodipicolinate + NADP+ + H2O <=> (2S,4S)-4-Hydroxy-2,3,4,5-tetrahydrodipicolinate + NADPH + H+ (R04199, EC 1.17.1.8). Catalysed by 4-hydroxy-tetrahydrodipicolinate reductase: Cyan8802_1698.
Step 5: 2,3,4,5-Tetrahydrodipicolinate <=> LL-2,6-Diaminoheptanedioate. LL-2,6-Diaminoheptanedioate + 2-Oxoglutarate <=> 2,3,4,5-Tetrahydrodipicolinate + L-Glutamate + H2O (R07613, EC 2.6.1.83). Catalysed by LL-diaminopimelate aminotransferase: Cyan8802_2292, Cyan8802_0509.
Step 6: LL-2,6-Diaminoheptanedioate <=> meso-2,6-Diaminoheptanedioate (R02735, EC 5.1.1.7). Catalysed by diaminopimelate epimerase: Cyan8802_2377.
Step 7: meso-2,6-Diaminoheptanedioate => L-Lysine. meso-2,6-Diaminoheptanedioate <=> L-Lysine + CO2 (R00451, EC 4.1.1.20). Catalysed by diaminopimelate decarboxylase: Cyan8802_0123.

Further reactions
N-Succinyl-2-L-amino-6-oxoheptanedioate <=> N-Succinyl-LL-2,6-diaminoheptanedioate. N-Succinyl-LL-2,6-diaminoheptanedioate + 2-Oxoglutarate <=> N-Succinyl-2-L-amino-6-oxoheptanedioate + L-Glutamate (R04475, EC 2.6.1.17). Catalysed by acetylornithine/N-succinyldiaminopimelate aminotransferase: Cyan8802_2013.
meso-2,6-Diaminoheptanedioate => UDP-N-acetylmuramoyl-L-alanyl-gamma-D-glutamyl-meso-2,6-diaminopimelate. ATP + UDP-N-acetylmuramoyl-L-alanyl-D-glutamate + meso-2,6-Diaminoheptanedioate <=> ADP + Orthophosphate + UDP-N-acetylmuramoyl-L-alanyl-gamma-D-glutamyl-meso-2,6-diaminopimelate (R02788, EC 6.3.2.13). Catalysed by UDP-N-acetylmuramoyl-L-alanyl-D-glutamate--2,6-diaminopimelate ligase: Cyan8802_0277.
UDP-N-acetylmuramoyl-L-alanyl-gamma-D-glutamyl-meso-2,6-diaminopimelate => UDP-N-acetylmuramoyl-L-alanyl-D-glutamyl-6-carboxy-L-lysyl-D-alanyl-D-alanine. ATP + UDP-N-acetylmuramoyl-L-alanyl-gamma-D-glutamyl-meso-2,6-diaminopimelate + D-Alanyl-D-alanine <=> ADP + Orthophosphate + UDP-N-acetylmuramoyl-L-alanyl-D-glutamyl-6-carboxy-L-lysyl-D-alanyl-D-alanine (R04617, EC 6.3.2.10). Catalysed by UDP-N-acetylmuramoyl-tripeptide--D-alanyl-D-alanine ligase: Cyan8802_2422.
L-Homoserine <=> L-Aspartate 4-semialdehyde. L-Homoserine + NAD+ <=> L-Aspartate 4-semialdehyde + NADH + H+ (R01773, EC 1.1.1.3). Catalysed by homoserine dehydrogenase: Cyan8802_0827.
L-Homoserine <=> L-Aspartate 4-semialdehyde. L-Homoserine + NADP+ <=> L-Aspartate 4-semialdehyde + NADPH + H+ (R01775, EC 1.1.1.3). Catalysed by homoserine dehydrogenase: Cyan8802_0827.

Modules complete in this genome
Lysine biosynthesis, DAP aminotransferase pathway, aspartate => lysine (M00527)
